iECDH10B_1368 (pascalaldo/bigg_models_data): Murein Recycling
Organism: an organism or community that the file does not name
38 reactions and 29 genes.
The model file names no subsystems; reactions are grouped by the subsystem or pathway that their identifiers have in BiGG, VMH, KEGG or MetaCyc, so a group may be only a fragment of its pathway.

- D-Alanyl-D-alanine + H2O -> 2 D-Alanine in the cytosol. D-alanine-D-alanine dipeptidase (EC 3.4.13.22), encoded by ECDH10B_1619.
- H2O + two disacharide linked murein units, tripeptide crosslinked tetrapeptide (A2pm->D-ala) (middle of chain) -> two linked disacharide tetrapeptide and tripeptide murein units (uncrosslinked, middle of chain) in the periplasm. murein D,D-endopeptidase (murein3px4p) (periplasm), encoded by ECDH10B_3356 or ECDH10B_2490 or ECDH10B_2290.
- two linked disacharide tetrapeptide and tripeptide murein units (uncrosslinked, middle of chain) -> N-Acetyl-D-glucosamine(anhydrous)N-Acetylmuramyl-tripeptide + N-Acetyl-D-glucosamine(anhydrous)N-Acetylmuramyl-tetrapeptide in the periplasm. murein lytic transglycosylase (murein4p3p) (periplasm), encoded by ECDH10B_1246 or ECDH10B_2726 or ECDH10B_3138 or ECDH10B_4550 or ECDH10B_2983 or ECDH10B_2869.
- N-Acetyl-D-glucosamine(anhydrous)N-Acetylmuramyl-tripeptide + H2O -> L-alanine-D-glutamate-meso-2,6-diaminoheptanedioate + N-Acetyl-D-glucosamine(anhydrous)N-Acetylmuramic acid in the periplasm. N-Acetyl-D-glucosamine(anhydrous)N-Acetylmuramyl-tripeptide amidase (periplasm), encoded by ECDH10B_2600 or ECDH10B_2987 or ECDH10B_4364.
- L-alanine-D-glutamate-meso-2,6-diaminoheptanedioate [periplasm] + ATP [cytosol] + H2O [cytosol] -> L-alanine-D-glutamate-meso-2,6-diaminoheptanedioate [cytosol] + ADP [cytosol] + H+ [cytosol] + Phosphate [cytosol]. tripeptide (LalaDgluMdap) transport via ABC system (periplasm), encoded by ECDH10B_1449 and ECDH10B_1306 and ECDH10B_1307 and ECDH10B_1308 and ECDH10B_1309.
- L-alanine-D-glutamate-meso-2,6-diaminoheptanedioate + H2O -> meso-2,6-Diaminoheptanedioate + L-alanine-D-glutamate in the cytosol. L-alanyl-gamma-D-glutamyl-meso-diaminopimelate hydrolase, encoded by ECDH10B_1445.
- L-alanine-D-glutamate <-> L-alanine-L-glutamate in the cytosol. L-alanyl-gamma-glutamate epimerase (EC 5.1.1.20), encoded by ECDH10B_1444.
- L-alanine-L-glutamate + H2O -> L-Alanine + L-Glutamate in the cytosol. L-alanyl-gamma-L-glutamate peptidase (EC 3.4.13.18), encoded by ECDH10B_0219.
- L-alanine-D-glutamate-meso-2,6-diaminoheptanedioate + ATP + UDP-N-acetylmuramate -> ADP + H+ + Phosphate + UDP-N-acetylmuramoyl-L-alanyl-D-gamma-glutamyl-meso-2,6-diaminopimelate in the cytosol. UDP-N-acetylmuramate:L-alanyl-gamma-D-glutamyl-meso-diaminopimelate ligase, encoded by ECDH10B_4428.
- N-Acetyl-D-glucosamine(anhydrous)N-Acetylmuramic acid [periplasm] + H+ [periplasm] -> N-Acetyl-D-glucosamine(anhydrous)N-Acetylmuramic acid [cytosol] + H+ [cytosol]. GlcNAc-anhMurNAc transport in via proton symport (periplasm), encoded by ECDH10B_0389.
- N-Acetyl-D-glucosamine(anhydrous)N-Acetylmuramic acid + H2O -> N-Acetyl-D-glucosamine + 1,6-anhydrous-N-Acetylmuramate in the cytosol. N-Acetyl-D-glucosamine(anhydrous)N-Acetylmuramyl beta -1,4-N-acetylglucosaminidase, encoded by ECDH10B_1179.
- N-Acetyl-D-glucosamine + ATP -> N-Acetyl-D-glucosamine 6-phosphate + ADP + H+ in the cytosol. N-acetylglucosamine kinase (EC 2.7.1.59), encoded by ECDH10B_1191.
- 1,6-anhydrous-N-Acetylmuramate + ATP + H2O -> N-acetylmuramate 6-phosphate + ADP + H+ in the cytosol. 1,6-anhydrous-N-Acetylmuramate kinase, encoded by ECDH10B_1774.
- N-Acetyl-D-glucosamine(anhydrous)N-Acetylmuramyl-tripeptide [periplasm] + H+ [periplasm] -> N-Acetyl-D-glucosamine(anhydrous)N-Acetylmuramyl-tripeptide [cytosol] + H+ [cytosol]. GlcNAc-anhMurNAc tripeptide transport in via proton symport (periplasm), encoded by ECDH10B_0389.
- N-Acetyl-D-glucosamine(anhydrous)N-Acetylmuramyl-tripeptide + H2O -> L-alanine-D-glutamate-meso-2,6-diaminoheptanedioate + N-Acetyl-D-glucosamine(anhydrous)N-Acetylmuramic acid in the cytosol. N-Acetyl-D-glucosamine(anhydrous)N-Acetylmuramyl-tripeptide amidase, encoded by ECDH10B_0090.
- N-Acetyl-D-glucosamine(anhydrous)N-Acetylmuramyl-tripeptide + H2O -> N-Acetyl-D-glucosamine + 1,6-anhydrous-N-Acetylmuramyl-tripeptide in the cytosol. N-Acetyl-D-glucosamine(anhydrous)N-Acetylmuramyl-tripeptide beta -1,4-N-acetylglucosaminidase, encoded by ECDH10B_1179.
- 1,6-anhydrous-N-Acetylmuramyl-tripeptide + H2O -> L-alanine-D-glutamate-meso-2,6-diaminoheptanedioate + 1,6-anhydrous-N-Acetylmuramate in the cytosol. anhydrous-N-Acetylmuramyl-tripeptide amidase, encoded by ECDH10B_0090.
- N-Acetyl-D-glucosamine(anhydrous)N-Acetylmuramyl-tetrapeptide + H2O -> L-alanine-D-glutamate-meso-2,6-diaminoheptanedioate-D-alanine + N-Acetyl-D-glucosamine(anhydrous)N-Acetylmuramic acid in the periplasm. N-Acetyl-D-glucosamine(anhydrous)N-Acetylmuramyl-tetrapeptide amidase (periplasm), encoded by ECDH10B_2600 or ECDH10B_2987 or ECDH10B_4364.
- L-alanine-D-glutamate-meso-2,6-diaminoheptanedioate-D-alanine + H2O -> L-alanine-D-glutamate-meso-2,6-diaminoheptanedioate + D-Alanine in the periplasm. tetrapeptide L,D-carboxypeptidase (periplasm), no gene assigned.
- L-alanine-D-glutamate-meso-2,6-diaminoheptanedioate-D-alanine [periplasm] + ATP [cytosol] + H2O [cytosol] -> L-alanine-D-glutamate-meso-2,6-diaminoheptanedioate-D-alanine [cytosol] + ADP [cytosol] + H+ [cytosol] + Phosphate [cytosol]. tetrapeptide (LalaDgluMdapDala) transport via ABC system (periplasm), encoded by ECDH10B_1305 and ECDH10B_1306 and ECDH10B_1307 and ECDH10B_1308 and ECDH10B_1309.
- L-alanine-D-glutamate-meso-2,6-diaminoheptanedioate-D-alanine + H2O -> L-alanine-D-glutamate-meso-2,6-diaminoheptanedioate + D-Alanine in the cytosol. tetrapeptide L,D-carboxypeptidase, encoded by ECDH10B_1245.
- L-alanine-D-glutamate-meso-2,6-diaminoheptanedioate-D-alanine + ATP + UDP-N-acetylmuramate -> ADP + H+ + Phosphate + UDP-N-acetylmuramoyl-L-alanyl-D-gamma-glutamyl-meso-2,6-diaminopimelate-D-alanine in the cytosol. UDP-N-acetylmuramate:L-alanyl-gamma-D-glutamyl-meso-diaminopimelate-D-alanine ligase, encoded by ECDH10B_4428.
- H2O + UDP-N-acetylmuramoyl-L-alanyl-D-gamma-glutamyl-meso-2,6-diaminopimelate-D-alanine -> D-Alanine + UDP-N-acetylmuramoyl-L-alanyl-D-gamma-glutamyl-meso-2,6-diaminopimelate in the cytosol. UDP-N-acetylmuramoyl-L-alanyl-D-gamma-glutamyl-meso-2,6-diaminopimelate-D-alanine L,D-carboxypeptidase, encoded by ECDH10B_1245.
- N-Acetyl-D-glucosamine(anhydrous)N-Acetylmuramyl-tetrapeptide + H2O -> D-Alanine + N-Acetyl-D-glucosamine(anhydrous)N-Acetylmuramyl-tripeptide in the periplasm. N-Acetyl-D-glucosamine(anhydrous)N-Acetylmuramyl-tetrapeptide L,D-carboxypeptidase (periplasmic), no gene assigned.
- N-Acetyl-D-glucosamine(anhydrous)N-Acetylmuramyl-tetrapeptide [periplasm] + H+ [periplasm] -> N-Acetyl-D-glucosamine(anhydrous)N-Acetylmuramyl-tetrapeptide [cytosol] + H+ [cytosol]. GlcNAc-anhMurNAc tetrapeptide transport in via proton symport (periplasm), encoded by ECDH10B_0389.
- N-Acetyl-D-glucosamine(anhydrous)N-Acetylmuramyl-tetrapeptide + H2O -> L-alanine-D-glutamate-meso-2,6-diaminoheptanedioate-D-alanine + N-Acetyl-D-glucosamine(anhydrous)N-Acetylmuramic acid in the cytosol. N-Acetyl-D-glucosamine(anhydrous)N-Acetylmuramyl-tetrapeptide amidase, encoded by ECDH10B_0090.
- N-Acetyl-D-glucosamine(anhydrous)N-Acetylmuramyl-tetrapeptide + H2O -> D-Alanine + N-Acetyl-D-glucosamine(anhydrous)N-Acetylmuramyl-tripeptide in the cytosol. N-Acetyl-D-glucosamine(anhydrous)N-Acetylmuramyl-tetrapeptide L,D-carboxypeptidase, encoded by ECDH10B_1245.
- N-Acetyl-D-glucosamine(anhydrous)N-Acetylmuramyl-tetrapeptide + H2O -> N-Acetyl-D-glucosamine + 1,6-anhydrous-N-Acetylmuramyl-tetrapeptide in the cytosol. N-Acetyl-D-glucosamine(anhydrous)N-Acetylmuramyl-tetrapeptide beta -1,4-N-acetylglucosaminidase, encoded by ECDH10B_1179.
- 1,6-anhydrous-N-Acetylmuramyl-tetrapeptide + H2O -> L-alanine-D-glutamate-meso-2,6-diaminoheptanedioate-D-alanine + 1,6-anhydrous-N-Acetylmuramate in the cytosol. anhydrous-N-Acetylmuramyl-tetrapeptide amidase, encoded by ECDH10B_0090.
- 1,6-anhydrous-N-Acetylmuramyl-tetrapeptide + H2O -> D-Alanine + 1,6-anhydrous-N-Acetylmuramyl-tripeptide in the cytosol. anhydrous-N-Acetylmuramyl-tetrapeptide L,D-carboxypeptidase, encoded by ECDH10B_1245.
- H2O + two disacharide linked murein units, pentapeptide crosslinked tetrapeptide (A2pm->D-ala) (middle of chain) -> two linked disacharide pentapeptide and tetrapeptide murein units (uncrosslinked, middle of chain) in the periplasm. murein D,D-endopeptidase (murein5px4p) (periplasm), encoded by ECDH10B_3356 or ECDH10B_2490 or ECDH10B_2290.
- H2O + three disacharide linked murein units (tetrapeptide crosslinked tetrapeptide (A2pm->D-ala) & tetrapeptide corsslinked tetrapeptide (A2pm->D-ala)) (middle of chain) -> three disacharide linked murein units (tetrapeptide crosslinked tetrapeptide (A2pm->D-ala), one uncrosslinked tetrapaptide) (middle of chain) in the periplasm. murein D,D-endopeptidase (murein4px4px4p) (periplasm), encoded by ECDH10B_3356 or ECDH10B_2490 or ECDH10B_2290.
- three disacharide linked murein units (tetrapeptide crosslinked tetrapeptide (A2pm->D-ala), one uncrosslinked tetrapaptide) (middle of chain) -> N-Acetyl-D-glucosamine(anhydrous)N-Acetylmuramyl-tetrapeptide + two disacharide linked murein units, tetrapeptide corsslinked tetrapeptide (A2pm->D-ala) (middle of chain) in the periplasm. murein lytic transglycosylase (murein4px4p4p) (periplasm), encoded by ECDH10B_2869 or ECDH10B_1246 or ECDH10B_3138 or ECDH10B_2726 or ECDH10B_4550 or ECDH10B_2983.
- H2O + two disacharide linked murein units, tetrapeptide corsslinked tetrapeptide (A2pm->D-ala) (middle of chain) -> two linked disacharide tetrapeptide murein units (uncrosslinked, middle of chain) in the periplasm. murein D,D-endopeptidase (murein4px4p) (periplasm), encoded by ECDH10B_3356 or ECDH10B_2490 or ECDH10B_2290.
- two linked disacharide tetrapeptide murein units (uncrosslinked, middle of chain) -> 2 N-Acetyl-D-glucosamine(anhydrous)N-Acetylmuramyl-tetrapeptide in the periplasm. murein lytic transglycosylase (murein4p4p) (periplasm), encoded by ECDH10B_2726 or ECDH10B_3138 or ECDH10B_4550 or ECDH10B_2983 or ECDH10B_2869 or ECDH10B_1246.
- H2O + two disacharide linked murein units, tripeptide crosslinked tripeptide (A2pm->A2pm) (middle of chain) -> two linked disacharide tripeptide murein units (uncrosslinked, middle of chain) in the periplasm. murein L,D-endopeptidase (murein3px3p) (periplasm), no gene assigned.
- two linked disacharide tripeptide murein units (uncrosslinked, middle of chain) -> 2 N-Acetyl-D-glucosamine(anhydrous)N-Acetylmuramyl-tripeptide in the periplasm. murein lytic transglycosylase (murein3p3p) (periplasm), encoded by ECDH10B_1246 or ECDH10B_3138 or ECDH10B_2726 or ECDH10B_4550 or ECDH10B_2983 or ECDH10B_2869.
- H2O + two disacharide linked murein units, pentapeptide corsslinked tripeptide (A2pm->A2pm) (middle of chain) -> two linked disacharide pentapeptide and tripeptide murein units (uncrosslinked, middle of chain) in the periplasm. murein L,D-endopeptidase (murein5px3p) (periplasm), no gene assigned.

Genes: ECDH10B_1449, ECDH10B_1306, ECDH10B_1307, ECDH10B_1308, ECDH10B_1309, ECDH10B_1245, ECDH10B_1305, ECDH10B_1191, ECDH10B_0090, ECDH10B_2600, ECDH10B_2987, ECDH10B_4364, ECDH10B_1179, ECDH10B_0389, ECDH10B_1619, ECDH10B_1444, ECDH10B_1774, ECDH10B_1445, ECDH10B_0219, ECDH10B_3356, ECDH10B_2490, ECDH10B_2290, ECDH10B_2726, ECDH10B_3138, ECDH10B_4550, ECDH10B_2983, ECDH10B_2869, ECDH10B_1246, ECDH10B_4428